One subsystem of AGORA2 Corynebacterium argentoratense CNM 46305 c1, a genome-scale metabolic model of Corynebacterium argentoratense CNM 46305 c1, version 2.01: 15 reactions and 12 genes.

1. 5-deoxyadenosine nuclosidase
   5-Deoxyadenosine + H2O -> 5-deoxyribose + Adenine  (cytosol)

2. acetylornithine transaminase, EC 2.6.1.11
   N(2)-acetyl-L-ornithine + 2-Oxoglutarate <-> 2-acetamido-5-oxopentanoate + L-glutamate  (cytosol)
   Genes: VE31_RS05780

3. glutamate 5-kinase, EC 2.7.2.11
   ATP + L-glutamate -> ADP + L-Glutamate 5-phosphate  (cytosol)
   Genes: VE31_RS06955

4. Glutamate-5-semialdehyde dehydrogenase, reversible, EC 1.2.1.41
   L-Glutamate 5-phosphate + H+ + NADPH <-> L-Glutamate 5-semialdehyde + NADP+ + phosphate  (cytosol)
   Genes: VE31_RS06950

5. ornithine transacetylase, EC 2.3.1.35
   N(2)-acetyl-L-ornithine + L-glutamate <-> N-acetyl-L-glutamate(2-) + Ornithine  (cytosol)
   Genes: VE31_RS05790

6. acetylglutamate kinase, EC 2.7.2.8
   N-acetyl-L-glutamate(2-) + ATP -> N-acetyl-L-gamma-glutamyl phosphate(3-) + ADP  (cytosol)
   Genes: VE31_RS05785

7. agmatinase, EC 3.5.3.11
   agmatinium(2+) + H2O -> Putrescine + Urea  (cytosol)
   Genes: VE31_RS09885

8. allophanate hydrolase, EC 3.5.1.54
   Allophanate + H2O + 3 H+ -> 2 CO2 + 2 Ammonium  (cytosol)
   Genes: VE31_RS04730 and unknown gene

9. amidase, EC 3.5.1.4
   4-Guanidinobutanamide + H2O -> 4-Guanidinobutanoate + Ammonium  (cytosol)
   Genes: VE31_RS08415

10. amidase, EC 3.5.1.4
   H2O + 2-Phenylacetamide -> Ammonium + phenylacetate  (cytosol)
   Genes: VE31_RS08415

11. amidase, EC 3.5.1.4
   Acetamide + H2O -> Acetate + Ammonium  (cytosol)
   Genes: VE31_RS08415

12. amidase, EC 3.5.1.4
   Acrylamide + H2O -> acrylate + Ammonium  (cytosol)
   Genes: VE31_RS08415

13. L-Erythro-4-Hydroxyglutamate:2-Oxoglutarate Aminotransferase, EC 2.6.1.1
   2-Oxoglutarate + erythro-4-hydroxy-L-glutamate(1-) -> 4-hydroxy-2-oxoglutarate(2-) + L-glutamate  (cytosol)
   Genes: VE31_RS03530 or VE31_RS04295 or VE31_RS03520

14. L-ProlineNADP+ 5-oxidoreductase, EC 1.5.1.2
   NADP+ + L-proline <-> 1-Pyrroline-5-carboxylate + 2 H+ + NADPH  (cytosol)
   Genes: VE31_RS01945

15. L-ProlineNAD+ 5-Oxidoreductase, EC 1.5.1.2, 1.5.99.8
   NAD+ + L-proline -> 1-Pyrroline-5-carboxylate + 2 H+ + NADH  (cytosol)
   Genes: VE31_RS01945

Genes: VE31_RS05785, VE31_RS05780, VE31_RS09885, VE31_RS04730, VE31_RS08415, VE31_RS03530, VE31_RS04295, VE31_RS03520, VE31_RS06950, VE31_RS06955, VE31_RS05790, VE31_RS01945

Subsystem: Arginine and proline metabolism